AGORA2 Streptococcus sanguinis VMC66: Phenylpropanoid biosynthesis
Organism: Streptococcus sanguinis VMC66
4 reactions and 2 genes.

1. Coniferyl aldehyde:NADP oxidoreductase
   Coniferaldehyde + Water + Nicotinamide adenine dinucleotide phosphate <-> Ferulate + 2 proton + Nicotinamide adenine dinucleotide phosphate - reduced  (cytosol)
   Genes: HMPREF9398_RS01700 or WP_002896441.1

2. Coniferyl aldehyde:NAD oxidoreductase
   Coniferaldehyde + Water + Nicotinamide adenine dinucleotide <-> Ferulate + 2 proton + Nicotinamide adenine dinucleotide - reduced  (cytosol)
   Genes: WP_002896441.1 or HMPREF9398_RS01700

3. sinapoyl aldehyde:NADP oxidoreductase
   Water + Nicotinamide adenine dinucleotide phosphate + Sinapaldehyde <-> 2 proton + Nicotinamide adenine dinucleotide phosphate - reduced + Sinapate  (cytosol)
   Genes: HMPREF9398_RS01700 or WP_002896441.1

4. sinapoyl aldehyde:NAD oxidoreductase
   Water + Nicotinamide adenine dinucleotide + Sinapaldehyde <-> 2 proton + Nicotinamide adenine dinucleotide - reduced + Sinapate  (cytosol)
   Genes: WP_002896441.1 or HMPREF9398_RS01700